Transport in Gemella sanguinis
Subsystem of 84135.157 (emmamglass/ProbioticsAndWomensHealth), a genome-scale metabolic model of Gemella sanguinis. It holds 42 reactions.
The model file names no subsystems; reactions are grouped by the subsystem or pathway that their identifiers have in BiGG, VMH, KEGG or MetaCyc, so a group may be only a fragment of its pathway.

- Nicotinamide [extracellular] ⇌ Nicotinamide [cytosol]. Nicotinamide Transport, no gene assigned.
- Thyminose [extracellular] ⇌ Thyminose [cytosol]. Trans-Rxnavi-26433.Ce.Brachyexp.2-Deoxyribose_2-Deoxyribose, no gene assigned.
- H2O [extracellular] + Thyminose [extracellular] + ATP [cytosol] → ADP [cytosol] + Phosphate [cytosol] + H+ [cytosol] + Thyminose [cytosol]. Monosaccharide-Transporting Atpase (EC 3.6.3.17), no gene assigned.
- L-Valine [extracellular] + H2O [extracellular] + ATP [cytosol] → ADP [cytosol] + Phosphate [cytosol] + H+ [cytosol] + L-Valine [cytosol]. Nonpolar-Amino-Acid-Transporting Atpase (EC 3.6.3.22), no gene assigned.
- Inosine [extracellular] ⇌ Inosine [cytosol]. inosine transport via diffusion (extracellular to periplasm), no gene assigned.
- 2 NADPH [cytosol] + O2 [cytosol] + 14 H+ [cytosol] → 12 H+ [extracellular] + 2 H2O [extracellular] + 2 NADP [cytosol]. Light_rxn_1, no gene assigned.
- 2 L-Cysteine [extracellular] + 2 H+ [extracellular] ⇌ 2 H+ [cytosol] + 2 L-Cysteine [cytosol]. Cotransport of L-cysteine and H+, no gene assigned.
- 2 Phosphate [extracellular] + D-mannose-6-phosphate [extracellular] ⇌ 2 Phosphate [cytosol] + D-mannose-6-phosphate [cytosol]. Mannose-6-phosphate transport via phosphate antiport (periplasm), no gene assigned.
- D-mannose-6-phosphate [extracellular] + H+ [extracellular] ⇌ H+ [cytosol] + D-mannose-6-phosphate [cytosol]. MAN6P transport in/out via proton symport, no gene assigned.
- Mg [extracellular] ⇌ Mg [cytosol]. magnesium transport in/out via permease (no H+) (EC 1.A.35.-.-), no gene assigned.
- Sulfate [extracellular] + 2 Na+ [extracellular] ⇌ 2 Na+ [cytosol] + Sulfate [cytosol]. sulfate transport via sodium symport, no gene assigned.
- Co2+ [extracellular] + H2O [extracellular] + ATP [cytosol] ⇌ ADP [cytosol] + Phosphate [cytosol] + H+ [cytosol] + Co2+ [cytosol]. Rxnbwi-115367.Ce, no gene assigned.
- Trithionate [extracellular] + Ubiquinol-8 [extracellular] ⇌ Sulfite [cytosol] + H2S2O3 [cytosol] + Ubiquinone-8 [cytosol]. Trithionate Reductase, no gene assigned.
- 2 L-Methionine [extracellular] + 2 H+ [extracellular] ⇌ 2 L-Methionine [cytosol] + 2 H+ [cytosol]. Cotransport of L-methionine and H+, no gene assigned.
- 2 L-Leucine [extracellular] + 2 H+ [extracellular] ⇌ 2 H+ [cytosol] + 2 L-Leucine [cytosol]. Cotransport of L-leucine and H+, no gene assigned.
- 2 Cl- [extracellular] + H+ [extracellular] ⇌ H+ [cytosol] + 2 Cl- [cytosol]. Chloride/Proton Antiport, no gene assigned.
- BIOT [extracellular] + H2O [extracellular] + ATP [cytosol] → ADP [cytosol] + Phosphate [cytosol] + H+ [cytosol] + BIOT [cytosol]. Biotin ABC transporter, no gene assigned.
- Folate [extracellular] ⇌ Folate [cytosol]. Folate Transport (Plasma Membrane), no gene assigned.
- 2 L-Phenylalanine [extracellular] + 2 H+ [extracellular] ⇌ 2 L-Phenylalanine [cytosol] + 2 H+ [cytosol]. Cotransport of L-phenylalanine and H+, no gene assigned.
- Mn2+ [extracellular] + H2O [extracellular] + ATP [cytosol] ⇌ Mn2+ [cytosol] + ADP [cytosol] + Phosphate [cytosol] + H+ [cytosol]. Abc-Type Manganese Permease Complex (EC 3.6.3.35, 3.A.1.15.-, 7.2.2.c), no gene assigned.
- L-Tyrosine [extracellular] ⇌ L-Tyrosine [cytosol]. L-tyrosine transport via diffusion (extracellular to periplasm), no gene assigned.
- 2 H+ [extracellular] + 2 L-Histidine [extracellular] ⇌ 2 L-Histidine [cytosol] + 2 H+ [cytosol]. Cotransport of L-histidine and H+, no gene assigned.
- H2O [extracellular] + ATP [cytosol] + Thiamin [extracellular] → ADP [cytosol] + Phosphate [cytosol] + H+ [cytosol] + Thiamin [cytosol]. thiamine transport via ABC system (periplasm) (EC 7.6.2.p), no gene assigned.
- H+ [extracellular] + Nitrite [extracellular] + 3 Ubiquinol-8 [extracellular] → 2 H2O [cytosol] + NH3 [cytosol] + 3 Ubiquinone-8 [cytosol]. nitrite Reductase (Ubiquinole-8, periplasm), no gene assigned.
- Citrulline [extracellular] ⇌ Citrulline [cytosol]. TRANS-RXN-227.cm, no gene assigned.
- H2O [extracellular] + ATP [cytosol] + Ca2+ [extracellular] ⇌ ADP [cytosol] + Phosphate [cytosol] + Ca2+ [cytosol] + H+ [cytosol]. calcium efflux  via ABC system (EC 3.6.3.-, 3.6.3.8, 7.2.2.h), no gene assigned.
- L-Proline [extracellular] + L-Glutamate [extracellular] ⇌ L-Glutamate [cytosol] + L-Proline [cytosol]. -, no gene assigned.
- Deoxycytidine [extracellular] ⇌ Deoxycytidine [cytosol]. deoxycytidine transport via diffusion (extracellular to periplasm), no gene assigned.
- H2O [extracellular] + ATP [cytosol] + L-Tryptophan [extracellular] → ADP [cytosol] + Phosphate [cytosol] + L-Tryptophan [cytosol] + H+ [cytosol]. Nonpolar-Amino-Acid-Transporting Atpase (EC 3.6.3.22), no gene assigned.
- Riboflavin [extracellular] ⇌ Riboflavin [cytosol]. Riboflavin permease, no gene assigned.
- Adenosine [extracellular] ⇌ Adenosine [cytosol]. Trans-Rxnavi-26458.Ce.Brachyexp.Adenosine_Adenosine, no gene assigned.
- PAN [extracellular] ⇌ PAN [cytosol]. Pantothenate transport via diffusion (extracellular to periplasm), no gene assigned.
- Pyridoxol [extracellular] ⇌ Pyridoxol [cytosol]. Vitamin B6 Transport (Plasma Membrane), no gene assigned.
- 2 L-Serine [extracellular] + 2 H+ [extracellular] ⇌ 2 L-Serine [cytosol] + 2 H+ [cytosol]. Cotransport of L-serine and H+, no gene assigned.
- L-Lysine [extracellular] + H+ [extracellular] ⇌ L-Lysine [cytosol] + H+ [cytosol]. L-Lysine Transport Out Via Proton Antiport Reversible, no gene assigned.
- 2 Glycine [extracellular] + 2 H+ [extracellular] ⇌ 2 Glycine [cytosol] + 2 H+ [cytosol]. Cotransport of L-glycine and H+, no gene assigned.
- 2 L-Alanine [extracellular] + 2 H+ [extracellular] ⇌ 2 L-Alanine [cytosol] + 2 H+ [cytosol]. Cotransport of L-alanine and H+, no gene assigned.
- L-Arginine [extracellular] + L-Glutamine [extracellular] ⇌ L-Arginine [cytosol] + L-Glutamine [cytosol]. sodium independent glutamine/arginine exchange, no gene assigned.
- L-Asparagine [extracellular] + Na+ [extracellular] ⇌ L-Asparagine [cytosol] + Na+ [cytosol]. Asparagine/Na+ symporter, no gene assigned.
- L-Aspartate [extracellular] + Na+ [extracellular] ⇌ L-Aspartate [cytosol] + Na+ [cytosol]. Aspartate:Na+ symporter, no gene assigned.
- L-Isoleucine [extracellular] + Na+ [extracellular] ⇌ L-Isoleucine [cytosol] + Na+ [cytosol]. L-Isoleucine Transport In Via Sodium Symport, no gene assigned.
- L-Threonine [extracellular] + Na+ [extracellular] ⇌ L-Threonine [cytosol] + Na+ [cytosol]. L-threonine  via sodium symport (periplasm), no gene assigned.